Pathway: Arginine and proline metabolism - Actinoplanes sp. NBRC 14428
KEGG pathway actr00330
Organism: Actinoplanes sp. NBRC 14428 (Prokaryotes > Bacteria > Actinomycetota > Actinoplanes)
Genes are placed on KEGG's reference pathway by orthology. The organism may not use every step.
Class: Metabolism > Amino acid metabolism

Proline metabolism (module M00972, complete in this genome)
(1) L-Ornithine <=> L-Glutamate 5-semialdehyde. L-Ornithine + 2-Oxoglutarate <=> L-Glutamate 5-semialdehyde + L-Glutamate (R00667, EC 2.6.1.13). Catalysed by ornithine--oxo-acid transaminase: Asp14428_58730.
(2) L-Glutamate 5-semialdehyde <=> (S)-1-Pyrroline-5-carboxylate. L-Glutamate 5-semialdehyde <=> (S)-1-Pyrroline-5-carboxylate + H2O (R03314). Non-enzymatic.
(3) (S)-1-Pyrroline-5-carboxylate <=> L-Proline. L-Proline + NAD+ <=> (S)-1-Pyrroline-5-carboxylate + NADH + H+ (R01248, EC 1.5.1.2). Catalysed by pyrroline-5-carboxylate reductase: proC (Asp14428_25940). Alternatively: L-Proline + NADP+ <=> (S)-1-Pyrroline-5-carboxylate + NADPH + H+ (R01251, EC 1.5.1.2). Catalysed by pyrroline-5-carboxylate reductase: proC.
(4) L-Proline => (S)-1-Pyrroline-5-carboxylate. L-Proline + Quinone <=> (S)-1-Pyrroline-5-carboxylate + Hydroquinone (R01253, EC 1.5.5.2). Catalysed by proline dehydrogenase: putA_2 (Asp14428_53310).

Polyamine biosynthesis, arginine => ornithine => putrescine (module M00134, complete in this genome)
(1) L-Arginine => L-Ornithine. L-Arginine + H2O <=> L-Ornithine + Urea (R00551, EC 3.5.3.1). Catalysed by arginase: Asp14428_66330. Alternatively: L-Arginine + 2 H2O <=> L-Ornithine + CO2 + 2 Ammonia (R13308, EC 3.5.3.27). Catalysed by arginine dihydrolase: Asp14428_58720, Asp14428_47920.
(2) L-Ornithine => Putrescine. L-Ornithine <=> Putrescine + CO2 (R00670, EC 4.1.1.17). Catalysed by ornithine decarboxylase: speC (Asp14428_02630), Asp14428_66110, Asp14428_42770.

Proline biosynthesis, glutamate => proline (module M00015, complete in this genome)
(1) L-Glutamate => L-Glutamyl 5-phosphate. ATP + L-Glutamate <=> ADP + L-Glutamyl 5-phosphate (R00239, EC 2.7.2.11). Catalysed by glutamate 5-kinase: proB (Asp14428_39170).
(2) L-Glutamyl 5-phosphate => L-Glutamate 5-semialdehyde. L-Glutamate 5-semialdehyde + Orthophosphate + NADP+ <=> L-Glutamyl 5-phosphate + NADPH + H+ (R03313, EC 1.2.1.41). Catalysed by glutamate-5-semialdehyde dehydrogenase: proA (Asp14428_39180).
(3) L-Glutamate 5-semialdehyde <=> (S)-1-Pyrroline-5-carboxylate. L-Glutamate 5-semialdehyde <=> (S)-1-Pyrroline-5-carboxylate + H2O (R03314). Non-enzymatic.
(4) (S)-1-Pyrroline-5-carboxylate <=> L-Proline. Reaction R01251 (proC), as in step 3 of module M00972.

Further reactions
- N4-Acetylaminobutanal => 4-Acetamidobutanoate. N4-Acetylaminobutanal + NAD+ + H2O <=> 4-Acetamidobutanoate + NADH + H+ (R05050, EC 1.2.1.3). Catalysed by aldehyde dehydrogenase (NAD+): Asp14428_54810, Asp14428_55870, Asp14428_67020.
- L-Glutamate 5-semialdehyde => L-Glutamate. L-Glutamate 5-semialdehyde + NADP+ + H2O <=> L-Glutamate + NADPH + H+ (R13148, EC 1.2.1.88). Catalysed by 1-pyrroline-5-carboxylate dehydrogenase: putA_1 (Asp14428_35580).
- N(omega)-Hydroxyarginine => Nitric oxide. 2 N(omega)-Hydroxyarginine + Reduced flavodoxin + 2 Oxygen <=> 2 L-Citrulline + 2 Nitric oxide + Oxidized flavodoxin + 2 H2O (R11713, EC 1.14.14.47). Catalysed by nitric-oxide synthase, bacterial: Asp14428_16080, nos (Asp14428_59460).
- 4-Guanidinobutanamide => 4-Guanidinobutanoate. 4-Guanidinobutanamide + H2O <=> 4-Guanidinobutanoate + Ammonia (R03180, EC 3.5.1.4). Catalysed by amidase: amiB2 (Asp14428_36230).
- L-Arginine => N(omega)-Hydroxyarginine. 2 L-Arginine + 2 Reduced flavodoxin + 2 Oxygen <=> 2 N(omega)-Hydroxyarginine + 2 Oxidized flavodoxin + 2 H2O (R11712, EC 1.14.14.47). Catalysed by nitric-oxide synthase, bacterial: Asp14428_16080, nos.
- 4-Aminobutyraldehyde => 4-Aminobutanoate. 4-Aminobutyraldehyde + NADP+ + H2O <=> 4-Aminobutanoate + NADPH + H+ (R01986, EC 1.2.1.3). Catalysed by aldehyde dehydrogenase (NAD+): Asp14428_54810, Asp14428_55870, Asp14428_67020.
- 4-Aminobutyraldehyde => 4-Aminobutanoate. 4-Aminobutyraldehyde + NAD+ + H2O <=> 4-Aminobutanoate + NADH + H+ (R02549, EC 1.2.1.3). Catalysed by aldehyde dehydrogenase (NAD+): Asp14428_54810, Asp14428_55870, Asp14428_67020.
- L-Glutamate 5-semialdehyde => L-Glutamate. L-Glutamate 5-semialdehyde + NAD+ + H2O <=> L-Glutamate + NADH + H+ (R00245, EC 1.2.1.88). Catalysed by 1-pyrroline-5-carboxylate dehydrogenase: putA_1.
- (S)-1-Pyrroline-5-carboxylate => L-Glutamate. (S)-1-Pyrroline-5-carboxylate + NAD+ + 2 H2O <=> L-Glutamate + NADH + H+ (R00707, EC 1.2.1.88). Catalysed by 1-pyrroline-5-carboxylate dehydrogenase: putA_1.
- L-1-Pyrroline-3-hydroxy-5-carboxylate => Hydroxyproline. Hydroxyproline + NAD+ <=> L-1-Pyrroline-3-hydroxy-5-carboxylate + NADH + H+ (R03291, EC 1.5.1.2). Catalysed by pyrroline-5-carboxylate reductase: proC.
- L-1-Pyrroline-3-hydroxy-5-carboxylate => Hydroxyproline. Hydroxyproline + NADP+ <=> L-1-Pyrroline-3-hydroxy-5-carboxylate + NADPH + H+ (R03293, EC 1.5.1.2). Catalysed by pyrroline-5-carboxylate reductase: proC.
- L-4-Hydroxyglutamate semialdehyde => L-erythro-4-Hydroxyglutamate. L-erythro-4-Hydroxyglutamate + NADH + H+ <=> L-4-Hydroxyglutamate semialdehyde + NAD+ + H2O (R05051, EC 1.2.1.88). Catalysed by 1-pyrroline-5-carboxylate dehydrogenase: putA_1.
- L-1-Pyrroline-3-hydroxy-5-carboxylate => L-erythro-4-Hydroxyglutamate. L-1-Pyrroline-3-hydroxy-5-carboxylate + NAD+ + 2 H2O <=> L-erythro-4-Hydroxyglutamate + NADH + H+ (R04444, EC 1.2.1.88). Catalysed by 1-pyrroline-5-carboxylate dehydrogenase: putA_1.
- L-1-Pyrroline-3-hydroxy-5-carboxylate => L-erythro-4-Hydroxyglutamate. L-1-Pyrroline-3-hydroxy-5-carboxylate + NADP+ + 2 H2O <=> L-erythro-4-Hydroxyglutamate + NADPH + H+ (R04445, EC 1.2.1.88). Catalysed by 1-pyrroline-5-carboxylate dehydrogenase: putA_1.
- D-Proline => 1-Pyrroline-2-carboxylate. D-Proline + Oxygen <=> 1-Pyrroline-2-carboxylate + Hydrogen peroxide (R02894, EC 1.4.3.3). Catalysed by D-amino-acid oxidase: Asp14428_04650.

Modules complete in this genome
- Polyamine biosynthesis, arginine => ornithine => putrescine (M00134)
- Proline biosynthesis, glutamate => proline (M00015)
- Proline degradation, proline => glutamate (M00970)
- Proline metabolism (M00972)
